# Porphyrin metabolism - Enterobacter cloacae ECNIH4
KEGG pathway ecln00860
Organism: Enterobacter cloacae ECNIH4 (Prokaryotes > Bacteria > Enterobacteria > Enterobacter)
Projected from a reference pathway through KEGG orthologs, so not all of it need apply to this organism.
Class: Metabolism > Metabolism of cofactors and vitamins

Porphyrins are a group of chemical compounds with the backbone ring structure consisting of four linked pyrrole units. Metal complexes of porphyrins, as well as those of corrinoids with the one-carbon shorter ring structure, play important biological roles. They include iron-containing heme, magnesium-containing chlorophyll, nickel-containing coenzyme F430 and cobalt-containing cobamide (such as vitamin B12 coenzyme) as shown in this map.

Heme biosynthesis, plants and bacteria, glutamate => heme (module M00121, complete in this genome)
(1) L-Glutamate => L-Glutamyl-tRNA(Glu). tRNA(Glu) + L-Glutamate + ATP <=> L-Glutamyl-tRNA(Glu) + Diphosphate + AMP (R05578, EC 6.1.1.17). Catalysed by glutamyl-tRNA synthetase: gltX (ECNIH4_06765).
(2) L-Glutamyl-tRNA(Glu) => (S)-4-Amino-5-oxopentanoate. L-Glutamyl-tRNA(Glu) + NADPH + H+ <=> (S)-4-Amino-5-oxopentanoate + tRNA(Glu) + NADP+ (R04109, EC 1.2.1.70). Catalysed by glutamyl-tRNA reductase: hemA (ECNIH4_09975).
(3) (S)-4-Amino-5-oxopentanoate => 5-Aminolevulinate. 5-Aminolevulinate <=> (S)-4-Amino-5-oxopentanoate (R02272, EC 5.4.3.8). Catalysed by glutamate-1-semialdehyde 2,1-aminomutase: ECNIH4_18765.
(4) 5-Aminolevulinate => Porphobilinogen. 2 5-Aminolevulinate <=> Porphobilinogen + 2 H2O (R00036, EC 4.2.1.24). Catalysed by porphobilinogen synthase: ECNIH4_17900.
(5) Porphobilinogen => Hydroxymethylbilane. 4 Porphobilinogen + H2O <=> Hydroxymethylbilane + 4 Ammonia (R00084, EC 2.5.1.61). Catalysed by hydroxymethylbilane synthase: hemC (ECNIH4_21885).
(6) Hydroxymethylbilane => Uroporphyrinogen III. Hydroxymethylbilane <=> Uroporphyrinogen III + H2O (R03165, EC 4.2.1.75). Catalysed by uroporphyrinogen-III synthase: hemD (ECNIH4_21890).
(7) Uroporphyrinogen III => Coproporphyrinogen III. Uroporphyrinogen III <=> Coproporphyrinogen III + 4 CO2 (R03197, EC 4.1.1.37). Catalysed by uroporphyrinogen decarboxylase: hemE (ECNIH4_01265).
(8) Coproporphyrinogen III => Protoporphyrinogen IX. Coproporphyrinogen III + Oxygen <=> Protoporphyrinogen IX + 2 CO2 + 2 H2O (R03220, EC 1.3.3.3). Catalysed by coproporphyrinogen III oxidase: ECNIH4_06615. Alternatively: Coproporphyrinogen III + 2 S-Adenosyl-L-methionine <=> Protoporphyrinogen IX + 2 CO2 + 2 L-Methionine + 2 5'-Deoxyadenosine (R06895, EC 1.3.98.3). Catalysed by oxygen-independent coproporphyrinogen III oxidase: ECNIH4_22555.
(9) Protoporphyrinogen IX => Protoporphyrin. Protoporphyrinogen IX + 3 Quinone <=> Protoporphyrin + 3 Hydroquinone (R09489, EC 1.3.5.3). Catalysed by menaquinone-dependent protoporphyrinogen oxidase: hemG (ECNIH4_21650).
(10) Protoporphyrin => Heme. Protoporphyrin + Fe2+ <=> Heme + 2 H+ (R00310, EC 4.98.1.1). Catalysed by protoporphyrin/coproporphyrin ferrochelatase: ECNIH4_17330.

Siroheme biosynthesis, glutamyl-tRNA => siroheme (module M00846, complete in this genome)
(1) L-Glutamyl-tRNA(Glu) => (S)-4-Amino-5-oxopentanoate. Reaction R04109 (hemA), as in step 2 of module M00121.
(2) (S)-4-Amino-5-oxopentanoate => 5-Aminolevulinate. Reaction R02272 (ECNIH4_18765), as in step 3 of module M00121.
(3) 5-Aminolevulinate => Porphobilinogen. Reaction R00036 (ECNIH4_17900), as in step 4 of module M00121.
(4) Porphobilinogen => Hydroxymethylbilane. Reaction R00084 (hemC), as in step 5 of module M00121.
(5) Hydroxymethylbilane => Uroporphyrinogen III. Reaction R03165 (hemD), as in step 6 of module M00121.
(6) Uroporphyrinogen III => Precorrin 2. 2 S-Adenosyl-L-methionine + Uroporphyrinogen III <=> 2 S-Adenosyl-L-homocysteine + Precorrin 2 (R03194, EC 2.1.1.107). Catalysed by uroporphyrin-III C-methyltransferase / precorrin-2 dehydrogenase / sirohydrochlorin ferrochelatase: cysG (ECNIH4_01990), ECNIH4_04935; uroporphyrin-III C-methyltransferase: ECNIH4_21895.
(7) Precorrin 2 => Sirohydrochlorin. Precorrin 2 + NAD+ <=> Sirohydrochlorin + NADH + H+ (R03947, EC 1.3.1.76). Catalysed by uroporphyrin-III C-methyltransferase / precorrin-2 dehydrogenase / sirohydrochlorin ferrochelatase: cysG, ECNIH4_04935.
(8) Sirohydrochlorin => Siroheme. Siroheme + 2 H+ <=> Fe2+ + Sirohydrochlorin (R02864, EC 4.99.1.4). Catalysed by uroporphyrin-III C-methyltransferase / precorrin-2 dehydrogenase / sirohydrochlorin ferrochelatase: cysG, ECNIH4_04935.

Further reactions
* Cob(II)yrinate a,c diamide => Adenosyl cobyrinate a,c diamide. 2 ATP + 2 Cob(II)yrinate a,c diamide + [Reduced NADPH---hemoprotein reductase] <=> 2 Triphosphate + 2 Adenosyl cobyrinate a,c diamide + [Oxidized NADPH---hemoprotein reductase] (R12184, EC 2.5.1.17). Catalysed by cob(I)alamin adenosyltransferase: ECNIH4_18120; cob(I)alamin adenosyltransferase: ECNIH4_10550.
* Coproporphyrin III => Fe-coproporphyrin III. Fe-coproporphyrin III + 2 H+ <=> Coproporphyrin III + Fe2+ (R11329, EC 4.99.1.9). Catalysed by protoporphyrin/coproporphyrin ferrochelatase: ECNIH4_17330.
* Cob(I)yrinate a,c diamide => Adenosyl cobyrinate a,c diamide. Cob(I)yrinate a,c diamide + ATP <=> Adenosyl cobyrinate a,c diamide + Triphosphate (R05220, EC 2.5.1.17). Catalysed by cob(I)alamin adenosyltransferase: ECNIH4_18120; cob(I)alamin adenosyltransferase: ECNIH4_10550.
* Uroporphyrinogen I => Coproporphyrinogen I. Uroporphyrinogen I <=> Coproporphyrinogen I + 4 CO2 (R04972, EC 4.1.1.37). Catalysed by uroporphyrinogen decarboxylase: hemE.
* Fe2+ => Fe3+. Oxygen + 4 Fe2+ + 4 H+ <=> 4 Fe3+ + 2 H2O (R00078, EC 1.16.3.1). Catalysed by bacterioferritin: ECNIH4_02195.
* Heme => Heme O. Heme + H2O + trans,trans-Farnesyl diphosphate <=> Heme O + Diphosphate (R07411, EC 2.5.1.141). Catalysed by heme o synthase: ECNIH4_17625.
* Cob(I)alamin => Cobamide coenzyme. ATP + Cob(I)alamin <=> Triphosphate + Cobamide coenzyme (R01492, EC 2.5.1.17). Catalysed by cob(I)alamin adenosyltransferase: ECNIH4_18120; cob(I)alamin adenosyltransferase: ECNIH4_10550.
* Cobinamide => Adenosyl cobinamide. ATP + Cobinamide <=> Triphosphate + Adenosyl cobinamide (R07268, EC 2.5.1.17). Catalysed by cob(I)alamin adenosyltransferase: ECNIH4_18120; cob(I)alamin adenosyltransferase: ECNIH4_10550.

Modules complete in this genome
* Heme biosynthesis, plants and bacteria, glutamate => heme (M00121)
* Siroheme biosynthesis, glutamyl-tRNA => siroheme (M00846)
